Metabolic pathways - Siansivirga zeaxanthinifaciens (part 4 of 6)
KEGG pathway sze01100
Organism: Siansivirga zeaxanthinifaciens (Prokaryotes > Bacteria > Bacteroidota > Siansivirga)
Derived from the reference map by orthology, which does not show that the pathway is active here.
Only part of this genome's gene assignments is listed here.

Molybdenum cofactor biosynthesis, GTP => molybdenum cofactor (module M00880, partly present)
1. GTP <=> (8S)-3',8-Cyclo-7,8-dihydroguanosine 5'-triphosphate. GTP + S-Adenosyl-L-methionine + Reduced acceptor <=> (8S)-3',8-Cyclo-7,8-dihydroguanosine 5'-triphosphate + 5'-Deoxyadenosine + L-Methionine + Acceptor (R09394, EC 4.1.99.22). Catalysed by GTP 3',8-cyclase: AW14_11005.
2. (8S)-3',8-Cyclo-7,8-dihydroguanosine 5'-triphosphate <=> Precursor Z. (8S)-3',8-Cyclo-7,8-dihydroguanosine 5'-triphosphate + H2O <=> Precursor Z + Diphosphate (R11372, EC 4.6.1.17). Catalysed by cyclic pyranopterin monophosphate synthase: AW14_11010.
3. Precursor Z <=> Molybdopterin. Precursor Z + 2 Thiocarboxy-[sulfur-carrier protein] <=> Molybdopterin + 2 Sulfur-carrier protein (R09395, EC 2.8.1.12). Catalysed by molybdopterin synthase catalytic subunit: AW14_11020.
4. Molybdopterin <=> Adenylated molybdopterin. Reaction R09726.
5. Adenylated molybdopterin <=> Molybdoenzyme molybdenum cofactor. Adenylated molybdopterin + Molybdate <=> Molybdoenzyme molybdenum cofactor + AMP + H2O (R09735, EC 2.10.1.1). Catalysed by molybdopterin molybdotransferase: AW14_11050.

UDP-MurNAc biosynthesis, Fru-6P => UDP-MurNAc (module M00995, partly present)
1. D-Fructose 6-phosphate <=> D-Glucosamine 6-phosphate. L-Glutamine + D-Fructose 6-phosphate <=> L-Glutamate + D-Glucosamine 6-phosphate (R00768, EC 2.6.1.16). Catalysed by glutamine---fructose-6-phosphate transaminase (isomerizing): AW14_02790.
2. D-Glucosamine 6-phosphate <=> alpha-D-Glucosamine 1-phosphate. Reaction R02060.
3. alpha-D-Glucosamine 1-phosphate <=> N-Acetyl-alpha-D-glucosamine 1-phosphate. Reaction R05332.
4. N-Acetyl-alpha-D-glucosamine 1-phosphate <=> UDP-N-acetyl-alpha-D-glucosamine. Reaction R00416.
5. UDP-N-acetyl-alpha-D-glucosamine <=> UDP-N-acetyl-3-(1-carboxyvinyl)-D-glucosamine. Phosphoenolpyruvate + UDP-N-acetyl-alpha-D-glucosamine <=> UDP-N-acetyl-3-(1-carboxyvinyl)-D-glucosamine + Orthophosphate (R00660, EC 2.5.1.7). Catalysed by UDP-N-acetylglucosamine 1-carboxyvinyltransferase: AW14_09860.
6. UDP-N-acetyl-3-(1-carboxyvinyl)-D-glucosamine <=> UDP-N-acetylmuramate. UDP-N-acetylmuramate + NAD+ <=> UDP-N-acetyl-3-(1-carboxyvinyl)-D-glucosamine + NADH + H+ (R03191, EC 1.3.1.98). Catalysed by UDP-N-acetylmuramate dehydrogenase: AW14_08485. Alternatively: UDP-N-acetylmuramate + NADP+ <=> UDP-N-acetyl-3-(1-carboxyvinyl)-D-glucosamine + NADPH + H+ (R03192, EC 1.3.1.98). Catalysed by UDP-N-acetylmuramate dehydrogenase: AW14_08485.

Phenylalanine biosynthesis, chorismate => phenylpyruvate => phenylalanine (module M00024, partly present)
1. Chorismate <=> Prephenate (R01715, EC 5.4.99.5). Catalysed by chorismate mutase: AW14_06210.
2. Prephenate <=> Phenylpyruvate. Prephenate <=> Phenylpyruvate + H2O + CO2 (R01373, EC 4.2.1.51). Catalysed by prephenate dehydratase: AW14_06195.
3. Phenylpyruvate <=> L-Phenylalanine. L-Phenylalanine + 2-Oxoglutarate <=> Phenylpyruvate + L-Glutamate (R00694, EC 2.6.1.1, 2.6.1.9). Catalysed by aspartate aminotransferase: AW14_08195, AW14_08490; histidinol-phosphate aminotransferase: AW14_11770, AW14_11995.

Tyrosine biosynthesis, chorismate => HPP => tyrosine (module M00025, partly present)
1. Chorismate <=> Prephenate. Reaction R01715 (AW14_06210), as in step 1 of module M00024.
2. Prephenate <=> 3-(4-Hydroxyphenyl)pyruvate. Prephenate + NAD+ <=> 3-(4-Hydroxyphenyl)pyruvate + CO2 + NADH + H+ (R01728, EC 1.3.1.12). Catalysed by prephenate dehydrogenase: AW14_06205.
3. 3-(4-Hydroxyphenyl)pyruvate <=> L-Tyrosine. L-Tyrosine + 2-Oxoglutarate <=> 3-(4-Hydroxyphenyl)pyruvate + L-Glutamate (R00734, EC 2.6.1.1, 2.6.1.9). Catalysed by aspartate aminotransferase: AW14_08195, AW14_08490; histidinol-phosphate aminotransferase: AW14_11770, AW14_11995.

Methionine degradation (module M00035, partly present)
1. L-Methionine <=> S-Adenosyl-L-methionine. Orthophosphate + Diphosphate + S-Adenosyl-L-methionine <=> ATP + L-Methionine + H2O (R00177, EC 2.5.1.6). Catalysed by S-adenosylmethionine synthetase: AW14_05955.
2. S-Adenosyl-L-methionine <=> S-Adenosyl-L-homocysteine. Reaction R04858.
3. S-Adenosyl-L-homocysteine <=> L-Homocysteine. S-Adenosyl-L-homocysteine + H2O <=> Adenosine + L-Homocysteine (R00192, EC 3.13.2.1). Catalysed by adenosylhomocysteinase: AW14_02425.
4. L-Serine + L-Homocysteine <=> L-Cystathionine. L-Serine + L-Homocysteine <=> L-Cystathionine + H2O (R01290, EC 4.2.1.22). Catalysed by cystathionine beta-synthase: AW14_12240.

C1-unit interconversion, prokaryotes (module M00140, partly present)
1. Tetrahydrofolate <=> 5,10-Methylenetetrahydrofolate. 5,10-Methylenetetrahydrofolate + Glycine + H2O <=> Tetrahydrofolate + L-Serine (R00945, EC 2.1.2.1). Catalysed by glycine hydroxymethyltransferase: glyA (AW14_10430).
2. 5,10-Methylenetetrahydrofolate <=> 5,10-Methenyltetrahydrofolate. 5,10-Methylenetetrahydrofolate + NADP+ <=> 5,10-Methenyltetrahydrofolate + NADPH (R01220, EC 1.5.1.5). Catalysed by methylenetetrahydrofolate dehydrogenase (NADP+) / methenyltetrahydrofolate cyclohydrolase: AW14_08550.
3. 5,10-Methenyltetrahydrofolate <=> 10-Formyltetrahydrofolate. 5,10-Methenyltetrahydrofolate + H2O <=> 10-Formyltetrahydrofolate + H+ (R01655, EC 3.5.4.9). Catalysed by methylenetetrahydrofolate dehydrogenase (NADP+) / methenyltetrahydrofolate cyclohydrolase: AW14_08550.
4. 10-Formyltetrahydrofolate <=> Tetrahydrofolate. Reaction R00943.

Serine biosynthesis, glycerate-3P => serine (module M00020, partly present)
1. 3-Phospho-D-glycerate <=> 3-Phosphonooxypyruvate. 3-Phospho-D-glycerate + NAD+ <=> 3-Phosphonooxypyruvate + NADH + H+ (R01513, EC 1.1.1.95). Catalysed by D-3-phosphoglycerate dehydrogenase / 2-oxoglutarate reductase: AW14_04370, AW14_10615.
2. 3-Phosphonooxypyruvate <=> O-Phospho-L-serine. O-Phospho-L-serine + 2-Oxoglutarate <=> 3-Phosphonooxypyruvate + L-Glutamate (R04173, EC 2.6.1.52). Catalysed by phosphoserine aminotransferase: AW14_10620.
3. O-Phospho-L-serine <=> L-Serine. Reaction R00582.

Polyamine biosynthesis, arginine => agmatine => putrescine => spermidine (module M00133, partly present)
1. L-Arginine <=> Agmatine. L-Arginine <=> Agmatine + CO2 (R00566, EC 4.1.1.19). Catalysed by arginine decarboxylase: AW14_01765.
2. Agmatine <=> Putrescine. Agmatine + H2O <=> Putrescine + Urea (R01157, EC 3.5.3.11). Catalysed by agmatinase: AW14_01760.
3. New starting compound: S-Adenosyl-L-methionine <=> S-Adenosylmethioninamine. Reaction R00178.
4. S-Adenosylmethioninamine + Putrescine <=> Spermidine. Reaction R01920.

Propanoyl-CoA metabolism, propanoyl-CoA => succinyl-CoA (module M00741, partly present)
1. Propanoyl-CoA <=> (S)-Methylmalonyl-CoA. Reaction R01859.
2. (S)-Methylmalonyl-CoA <=> (R)-Methylmalonyl-CoA. (R)-Methylmalonyl-CoA <=> (S)-Methylmalonyl-CoA (R02765, EC 5.1.99.1). Catalysed by methylmalonyl-CoA/ethylmalonyl-CoA epimerase: AW14_01735, AW14_04950.
3. (R)-Methylmalonyl-CoA <=> Succinyl-CoA (R00833, EC 5.4.99.2). Catalysed by methylmalonyl-CoA mutase: AW14_01695, AW14_01700, AW14_08775.

Guanine ribonucleotide degradation, GMP => Urate (module M00959, partly present)
1. GMP <=> Guanosine. GMP + H2O <=> Guanosine + Orthophosphate (R01227, EC 3.1.3.5). Catalysed by 5'-nucleotidase: AW14_13865; 5'/3'-nucleotidase: AW14_00180.
2. Guanosine <=> Guanine. Guanosine + Orthophosphate <=> Guanine + alpha-D-Ribose 1-phosphate (R02147, EC 2.4.2.1). Catalysed by purine-nucleoside phosphorylase: AW14_01600; purine-nucleoside phosphorylase: AW14_11115; purine/pyrimidine-nucleoside phosphorylase: AW14_04095.
3. Guanine <=> Xanthine. Reaction R01676.
4. Xanthine <=> Urate. Reaction R02103 or R02107.

Lutein biosynthesis, plants, lycopene => lutein (module M01040, partly present)
1. Lycopene <=> delta-Carotene. Reaction R06963.
2. delta-Carotene <=> alpha-Carotene (R06962, EC 5.5.1.19). Catalysed by lycopene beta-cyclase: AW14_14160.
3. alpha-Carotene <=> Zeinoxanthin. alpha-Carotene + 2 Reduced ferredoxin + H+ + Oxygen <=> Zeinoxanthin + 2 Oxidized ferredoxin + H2O (R07530, EC 1.14.15.24). Catalysed by beta-carotene 3-hydroxylase: AW14_14155.
4. Zeinoxanthin <=> Lutein. Reaction R07531.

Further reactions
- (S)-3-Hydroxyhexadecanoyl-CoA <=> 3-Oxopalmitoyl-CoA. (S)-3-Hydroxyhexadecanoyl-CoA + NAD+ <=> 3-Oxopalmitoyl-CoA + NADH + H+ (R04737, EC 1.1.1.35). Catalysed by 3-hydroxyacyl-CoA dehydrogenase: AW14_07315.
- 3-Oxopalmitoyl-CoA <=> Tetradecanoyl-CoA + Acetyl-CoA. Tetradecanoyl-CoA + Acetyl-CoA <=> CoA + 3-Oxopalmitoyl-CoA (R03991, EC 2.3.1.16). Catalysed by acetyl-CoA acyltransferase: AW14_07305.
- (S)-3-Hydroxytetradecanoyl-CoA <=> 3-Oxotetradecanoyl-CoA. (S)-3-Hydroxytetradecanoyl-CoA + NAD+ <=> 3-Oxotetradecanoyl-CoA + NADH (R04739, EC 1.1.1.35). Catalysed by 3-hydroxyacyl-CoA dehydrogenase: AW14_07315.
- 3-Oxotetradecanoyl-CoA <=> Lauroyl-CoA + Acetyl-CoA. Lauroyl-CoA + Acetyl-CoA <=> CoA + 3-Oxotetradecanoyl-CoA (R03858, EC 2.3.1.16). Catalysed by acetyl-CoA acyltransferase: AW14_07305.
- (S)-3-Hydroxydodecanoyl-CoA <=> 3-Oxododecanoyl-CoA. (S)-3-Hydroxydodecanoyl-CoA + NAD+ <=> 3-Oxododecanoyl-CoA + NADH + H+ (R04741, EC 1.1.1.35). Catalysed by 3-hydroxyacyl-CoA dehydrogenase: AW14_07315.
- 3-Oxododecanoyl-CoA <=> Decanoyl-CoA + Acetyl-CoA. Decanoyl-CoA + Acetyl-CoA <=> CoA + 3-Oxododecanoyl-CoA (R04742, EC 2.3.1.16). Catalysed by acetyl-CoA acyltransferase: AW14_07305.
- (S)-Hydroxydecanoyl-CoA <=> 3-Oxodecanoyl-CoA. (S)-Hydroxydecanoyl-CoA + NAD+ <=> 3-Oxodecanoyl-CoA + NADH + H+ (R04743, EC 1.1.1.35). Catalysed by 3-hydroxyacyl-CoA dehydrogenase: AW14_07315.
- 3-Oxodecanoyl-CoA <=> Octanoyl-CoA + Acetyl-CoA. Octanoyl-CoA + Acetyl-CoA <=> CoA + 3-Oxodecanoyl-CoA (R03778, EC 2.3.1.16). Catalysed by acetyl-CoA acyltransferase: AW14_07305.
- (S)-3-Hydroxyoctanoyl-CoA <=> 3-Oxooctanoyl-CoA. (S)-3-Hydroxyoctanoyl-CoA + NAD+ <=> 3-Oxooctanoyl-CoA + NADH + H+ (R04745, EC 1.1.1.35). Catalysed by 3-hydroxyacyl-CoA dehydrogenase: AW14_07315.
- 3-Oxooctanoyl-CoA <=> Hexanoyl-CoA + Acetyl-CoA. Hexanoyl-CoA + Acetyl-CoA <=> CoA + 3-Oxooctanoyl-CoA (R04747, EC 2.3.1.16). Catalysed by acetyl-CoA acyltransferase: AW14_07305.
- (S)-Hydroxyhexanoyl-CoA <=> 3-Oxohexanoyl-CoA. (S)-Hydroxyhexanoyl-CoA + NAD+ <=> 3-Oxohexanoyl-CoA + NADH + H+ (R04748, EC 1.1.1.35). Catalysed by 3-hydroxyacyl-CoA dehydrogenase: AW14_07315.
- 3-Oxohexanoyl-CoA <=> Butanoyl-CoA + Acetyl-CoA. Acetyl-CoA + Butanoyl-CoA <=> CoA + 3-Oxohexanoyl-CoA (R01177, EC 2.3.1.16, 2.3.1.9). Catalysed by acetyl-CoA C-acetyltransferase: AW14_13040; acetyl-CoA acyltransferase: AW14_07305.
- Crotonoyl-CoA <=> (S)-3-Hydroxybutanoyl-CoA. (S)-3-Hydroxybutanoyl-CoA <=> Crotonoyl-CoA + H2O (R03026, EC 4.2.1.150). Catalysed by short-chain-enoyl-CoA hydratase: AW14_03225.
- (S)-3-Hydroxybutanoyl-CoA <=> Acetoacetyl-CoA. (S)-3-Hydroxybutanoyl-CoA + NAD+ <=> Acetoacetyl-CoA + NADH + H+ (R01975, EC 1.1.1.35). Catalysed by 3-hydroxyacyl-CoA dehydrogenase: AW14_07315.
- 3-Oxopropanoate <=> 3-Hydroxypropanoate. 3-Hydroxypropanoate + NADP+ <=> 3-Oxopropanoate + NADPH + H+ (R09289, EC 1.1.1.-). Catalysed by 3-hydroxy acid dehydrogenase / malonic semialdehyde reductase: AW14_04685.
- 3-Oxo-OPC8-CoA <=> OPC6-CoA. OPC6-CoA + Acetyl-CoA <=> CoA + 3-Oxo-OPC8-CoA (R07891, EC 2.3.1.16). Catalysed by acetyl-CoA acyltransferase: AW14_07305.
- 3-Oxo-OPC6-CoA <=> OPC4-CoA. OPC4-CoA + Acetyl-CoA <=> CoA + 3-Oxo-OPC6-CoA (R07895, EC 2.3.1.16). Catalysed by acetyl-CoA acyltransferase: AW14_07305.
- 3-Oxo-OPC4-CoA <=> (+)-7-Isojasmonic acid CoA. (+)-7-Isojasmonic acid CoA + Acetyl-CoA <=> CoA + 3-Oxo-OPC4-CoA (R07899, EC 2.3.1.16). Catalysed by acetyl-CoA acyltransferase: AW14_07305.
- (2S)-Ethylmalonyl-CoA <=> (2R)-Ethylmalonyl-CoA (R09979, EC 5.1.99.1). Catalysed by methylmalonyl-CoA/ethylmalonyl-CoA epimerase: AW14_01735, AW14_04950.
- 2-Oxoglutarate <=> L-Glutamate. L-Glutamate + NADP+ + H2O <=> 2-Oxoglutarate + Ammonia + NADPH + H+ (R00248, EC 1.4.1.13, 1.4.1.4). Catalysed by glutamate dehydrogenase (NADP+): AW14_02885; glutamate synthase (NADPH) large chain: AW14_04250; glutamate synthase (NADPH) small chain: gltD (AW14_04255).
- D-Erythrose 4-phosphate + Glycerone phosphate <=> Sedoheptulose 1,7-bisphosphate. Sedoheptulose 1,7-bisphosphate <=> Glycerone phosphate + D-Erythrose 4-phosphate (R01829, EC 4.1.2.13). Catalysed by fructose-bisphosphate aldolase, class II: AW14_08140.
- 5-Oxopentanoate <=> Glutarate. 5-Oxopentanoate + NAD+ + H2O <=> Glutarate + NADH + H+ (R02401, EC 1.2.1.20). Catalysed by succinate-semialdehyde dehydrogenase / glutarate-semialdehyde dehydrogenase: AW14_11800.
- Glutaryl-CoA <=> Crotonoyl-CoA. Glutaryl-CoA + Electron-transferring flavoprotein <=> Crotonoyl-CoA + Reduced electron-transferring flavoprotein + CO2 (R02488, EC 1.3.8.6). Catalysed by glutaryl-CoA dehydrogenase: AW14_02125.
- L-2-Aminoadipate 6-semialdehyde <=> L-2-Aminoadipate (R13037). Catalysed by L-aminoadipate-semialdehyde dehydrogenase: AW14_04695.
- Uridine <=> alpha-D-Ribose 1-phosphate. Uridine + Orthophosphate <=> Uracil + alpha-D-Ribose 1-phosphate (R01876, EC 2.4.2.2, 2.4.2.3). Catalysed by uridine phosphorylase: AW14_11670; purine/pyrimidine-nucleoside phosphorylase: AW14_04095.
- D-Ribulose 1-phosphate <=> Glycerone phosphate. D-Ribulose 1-phosphate <=> Glycerone phosphate + Glycolaldehyde (R12696, EC 4.1.2.17). Catalysed by L-fuculose-phosphate aldolase: AW14_10460.
- Thiamin monophosphate <=> Thiamin diphosphate. ATP + Thiamin monophosphate <=> ADP + Thiamin diphosphate (R00617, EC 2.7.4.16). Catalysed by thiamine-monophosphate kinase: AW14_02585.
- 2-Methoxy-6-all-trans-polyprenyl-1,4-benzoquinol <=> 5-Methoxy-2-methyl-3-(all-trans-polyprenyl)benzene-1,4-diol. S-Adenosyl-L-methionine + 2-Methoxy-6-all-trans-polyprenyl-1,4-benzoquinol <=> S-Adenosyl-L-homocysteine + 5-Methoxy-2-methyl-3-(all-trans-polyprenyl)benzene-1,4-diol (R09737, EC 2.1.1.201). Catalysed by demethylmenaquinone methyltransferase / 2-methoxy-6-polyprenyl-1,4-benzoquinol methylase: AW14_08160.
- UDP-glucose <=> UDP-glucuronate. UDP-glucose + H2O + 2 NAD+ <=> UDP-glucuronate + 2 NADH + 2 H+ (R00286, EC 1.1.1.22). Catalysed by UDPglucose 6-dehydrogenase: AW14_03645.
- beta-D-Glucuronoside <=> D-Glucuronate. H2O + beta-D-Glucuronoside <=> D-Glucuronate + Alcohol (R01478, EC 3.2.1.31). Catalysed by beta-glucuronidase: AW14_13440.
- D-Xylulose <=> D-Xylulose 5-phosphate. ATP + D-Xylulose <=> ADP + D-Xylulose 5-phosphate (R01639, EC 2.7.1.17). Catalysed by xylulokinase: AW14_05795.
- Cob(II)yrinate a,c diamide <=> Adenosyl cobyrinate a,c diamide. 2 ATP + 2 Cob(II)yrinate a,c diamide + [Reduced NADPH---hemoprotein reductase] <=> 2 Triphosphate + 2 Adenosyl cobyrinate a,c diamide + [Oxidized NADPH---hemoprotein reductase] (R12184, EC 2.5.1.17). Catalysed by cob(I)alamin adenosyltransferase: AW14_09290.
- 2-Hydroxy-6-ketononatrienedioate <=> 2-Hydroxy-2,4-pentadienoate. 2-Hydroxy-6-ketononatrienedioate + H2O <=> 2-Hydroxy-2,4-pentadienoate + Fumarate (R06789, EC 3.7.1.14). Catalysed by 2-hydroxy-6-oxonona-2,4-dienedioate hydrolase: AW14_00160.
- (GlcA)2 (GlcN)1 (GlcNAc)1 (LIdoA)1 (S)4 <=> (GlcA)2 (GlcN)1 (GlcNAc)1 (LIdoA)1 (S)3. G13034 + H2O <=> G13035 + Sulfate (R07812, EC 3.1.6.13). Catalysed by iduronate 2-sulfatase: AW14_08895, AW14_08920, AW14_13205, AW14_13220, AW14_13235, AW14_13405, AW14_13435.
- (GlcA)2 (GlcN)1 (GlcNAc)1 (S)3 <=> (GlcA)2 (GlcN)1 (GlcNAc)1 (S)2. G13036 + H2O <=> G13037 + Sulfate (R07814, EC 3.10.1.1). Catalysed by N-sulfoglucosamine sulfohydrolase: AW14_08955, AW14_13325.
- (GlcA)2 (GlcNAc)1 (S)1 <=> (GlcA)1 (GlcNAc)1 (S)1. G13040 + H2O <=> G09660 + D-Glucuronate (R07818, EC 3.2.1.31). Catalysed by beta-glucuronidase: AW14_13440.
- (3S)-3-Hydroxyadipyl-CoA <=> 3-Oxoadipyl-CoA. (3S)-3-Hydroxyadipyl-CoA + NAD+ <=> 3-Oxoadipyl-CoA + NADH + H+ (R06941, EC 1.1.1.157). Catalysed by 3-hydroxybutyryl-CoA dehydrogenase: AW14_10825.
- 3-Oxoadipyl-CoA <=> Succinyl-CoA. Succinyl-CoA + Acetyl-CoA <=> CoA + 3-Oxoadipyl-CoA (R00829, EC 2.3.1.16). Catalysed by acetyl-CoA acyltransferase: AW14_07305.
- Coproporphyrin III <=> Fe-coproporphyrin III. Fe-coproporphyrin III + 2 H+ <=> Coproporphyrin III + Fe2+ (R11329, EC 4.99.1.9). Catalysed by protoporphyrin/coproporphyrin ferrochelatase: AW14_03245.
- Glycine <=> Iminoglycine. Glycine + Oxygen <=> Iminoglycine + Hydrogen peroxide (R07463, EC 1.4.3.19). Catalysed by glycine oxidase: AW14_06485.
- (Z)-But-2-ene-1,2,3-tricarboxylate <=> (2S,3R)-3-Hydroxybutane-1,2,3-tricarboxylate. (2S,3R)-3-Hydroxybutane-1,2,3-tricarboxylate <=> (Z)-But-2-ene-1,2,3-tricarboxylate + H2O (R04425, EC 4.2.1.99). Catalysed by aconitate hydratase 2 / 2-methylisocitrate dehydratase: AW14_09640; aconitate hydratase A / 2-methylisocitrate dehydratase: AW14_09645.
- L-Leucine <=> 4-Methyl-2-oxopentanoate. L-Leucine + 2-Oxoglutarate <=> 4-Methyl-2-oxopentanoate + L-Glutamate (R01090, EC 2.6.1.42). Catalysed by branched-chain amino acid aminotransferase: AW14_09810, AW14_14400.
- 4-Methyl-2-oxopentanoate + Thiamin diphosphate <=> 3-Methyl-1-hydroxybutyl-ThPP + CO2 (R07601, EC 1.2.4.4). Catalysed by 2-oxoisovalerate dehydrogenase E1 component: AW14_11690.
- 3-Methyl-1-hydroxybutyl-ThPP + Enzyme N6-(lipoyl)lysine <=> [Dihydrolipoyllysine-residue (2-methylpropanoyl)transferase] S-(3-methylbutanoyl)dihydrolipoyllysine + Thiamin diphosphate (R07602, EC 1.2.4.4). Catalysed by 2-oxoisovalerate dehydrogenase E1 component: AW14_11690.
- 3-Methylcrotonyl-CoA <=> 3-Methylglutaconyl-CoA. ATP + 3-Methylcrotonyl-CoA + HCO3- <=> ADP + Orthophosphate + 3-Methylglutaconyl-CoA (R04138, EC 6.4.1.4). Catalysed by 3-methylcrotonyl-CoA carboxylase beta subunit: AW14_11365.
- (S)-3-Hydroxy-3-methylglutaryl-CoA <=> Acetoacetate. (S)-3-Hydroxy-3-methylglutaryl-CoA <=> Acetyl-CoA + Acetoacetate (R01360, EC 4.1.3.4). Catalysed by hydroxymethylglutaryl-CoA lyase: AW14_09575.
- D-Glyceraldehyde 3-phosphate + Pyruvate <=> 1-Deoxy-D-xylulose 5-phosphate. Pyruvate + D-Glyceraldehyde 3-phosphate <=> 1-Deoxy-D-xylulose 5-phosphate + CO2 (R05636, EC 2.2.1.7). Catalysed by 1-deoxy-D-xylulose-5-phosphate synthase: AW14_05045.
- Oxaloacetate <=> L-Aspartate. L-Aspartate + 2-Oxoglutarate <=> Oxaloacetate + L-Glutamate (R00355, EC 2.6.1.1). Catalysed by aspartate aminotransferase: AW14_08195, AW14_08490.
- Coenzyme M 7-mercaptoheptanoylthreonine-phosphate heterodisulfide <=> Coenzyme B + Coenzyme M. Coenzyme M 7-mercaptoheptanoylthreonine-phosphate heterodisulfide + Dihydromethanophenazine <=> Coenzyme B + Coenzyme M + Methanophenazine (R04540, EC 1.8.98.1). Catalysed by heterodisulfide reductase subunit D: AW14_11430.
- Indoleglycerol phosphate <=> Indole. Indoleglycerol phosphate <=> Indole + D-Glyceraldehyde 3-phosphate (R02340, EC 4.2.1.20). Catalysed by tryptophan synthase alpha chain: AW14_00905; tryptophan synthase beta chain: AW14_00895.
- 2,3,4,5-Tetrahydrodipicolinate <=> LL-2,6-Diaminoheptanedioate. LL-2,6-Diaminoheptanedioate + 2-Oxoglutarate <=> 2,3,4,5-Tetrahydrodipicolinate + L-Glutamate + H2O (R07613, EC 2.6.1.83). Catalysed by LL-diaminopimelate aminotransferase: AW14_06200.
- Acetate <=> Acetyl-CoA. ATP + Acetate + CoA <=> AMP + Diphosphate + Acetyl-CoA (R00235, EC 6.2.1.1). Catalysed by acetyl-CoA synthetase: AW14_10170.
- 2-Amino-3-carboxymuconate semialdehyde <=> 2-Aminomuconate semialdehyde. 2-Amino-3-carboxymuconate semialdehyde <=> 2-Aminomuconate semialdehyde + CO2 (R04323, EC 4.1.1.45). Catalysed by aminocarboxymuconate-semialdehyde decarboxylase: AW14_08375.
- 5,10-Methylenetetrahydrofolate <=> 5-Methyltetrahydrofolate. 5-Methyltetrahydrofolate + NAD+ <=> 5,10-Methylenetetrahydrofolate + NADH + H+ (R07168, EC 1.5.1.54). Catalysed by methylenetetrahydrofolate reductase (NADH): AW14_06165.
- 2-Oxo-3-hydroxy-4-phosphobutanoate <=> O-Phospho-4-hydroxy-L-threonine. O-Phospho-4-hydroxy-L-threonine + 2-Oxoglutarate <=> 2-Oxo-3-hydroxy-4-phosphobutanoate + L-Glutamate (R05085, EC 2.6.1.52). Catalysed by phosphoserine aminotransferase: AW14_10620.
- 3-Amino-2-oxopropyl phosphate <=> Pyridoxine phosphate. 3-Amino-2-oxopropyl phosphate + 1-Deoxy-D-xylulose 5-phosphate <=> Pyridoxine phosphate + Orthophosphate + 2 H2O (R05838, EC 2.6.99.2). Catalysed by pyridoxine 5-phosphate synthase: AW14_05610.
- Pyridoxine phosphate <=> Pyridoxal phosphate. Pyridoxine phosphate + Oxygen <=> Hydrogen peroxide + Pyridoxal phosphate (R00278, EC 1.4.3.5). Catalysed by pyridoxamine 5'-phosphate oxidase: AW14_11190.
- D-Glyceraldehyde 3-phosphate <=> 3-Phospho-D-glycerate. D-Glyceraldehyde 3-phosphate + NADP+ + H2O <=> 3-Phospho-D-glycerate + NADPH + H+ (R01058, EC 1.2.1.9). Catalysed by glyceraldehyde-3-phosphate dehydrogenase (NADP+): AW14_05985.
- IMP <=> Inosine. IMP + H2O <=> Inosine + Orthophosphate (R01126, EC 3.1.3.5). Catalysed by 5'-nucleotidase: AW14_13865; 5'/3'-nucleotidase: AW14_00180.
- AMP <=> Adenosine. AMP + H2O <=> Adenosine + Orthophosphate (R00183, EC 3.1.3.5). Catalysed by 5'-nucleotidase: AW14_13865; 5'/3'-nucleotidase: AW14_00180.
- Inosine <=> Hypoxanthine. Inosine + Orthophosphate <=> Hypoxanthine + alpha-D-Ribose 1-phosphate (R01863, EC 2.4.2.1). Catalysed by purine-nucleoside phosphorylase: AW14_01600; purine-nucleoside phosphorylase: AW14_11115; purine/pyrimidine-nucleoside phosphorylase: AW14_04095.
- Thiamin monophosphate <=> Thiamine. Thiamin monophosphate + H2O <=> Thiamine + Orthophosphate (R02135, EC 3.1.3.100). Catalysed by ribosome biogenesis GTPase / thiamine phosphate phosphatase: AW14_06220.
- Thiamine <=> Thiamin diphosphate. ATP + Thiamine <=> AMP + Thiamin diphosphate (R00619, EC 2.7.6.2). Catalysed by thiamine pyrophosphokinase: AW14_00950.
- L-Threonine <=> 2-Oxobutanoate. L-Threonine <=> 2-Oxobutanoate + Ammonia (R00996, EC 4.3.1.19). Catalysed by threonine dehydratase: AW14_05980.
- 7,8-Dihydroneopterin 3'-triphosphate <=> 6-Pyruvoyltetrahydropterin. 7,8-Dihydroneopterin 3'-triphosphate <=> 6-Pyruvoyltetrahydropterin + Triphosphate (R04286, EC 4.2.3.12). Catalysed by 6-pyruvoyltetrahydropterin/6-carboxytetrahydropterin synthase: AW14_04820, AW14_06925.
- L-Serine <=> O-Acetyl-L-serine. L-Serine + Acetyl-CoA <=> O-Acetyl-L-serine + CoA (R00586, EC 2.3.1.30). Catalysed by serine O-acetyltransferase: AW14_06135.
- Ammonia <=> L-Glutamine. ATP + L-Glutamate + Ammonia <=> ADP + Orthophosphate + L-Glutamine (R00253, EC 6.3.1.2). Catalysed by glutamine synthetase: AW14_14510, AW14_14515.
- (2R)-3-Sulfolactate <=> 3-Sulfopyruvate. (2R)-3-Sulfolactate + NAD+ <=> 3-Sulfopyruvate + NADH + H+ (R07136, EC 1.1.1.37). Catalysed by malate dehydrogenase: AW14_08620.
- N-Acetylornithine <=> L-Ornithine. N-Acetylornithine + H2O <=> Acetate + L-Ornithine (R00669, EC 3.5.1.16). Catalysed by acetylornithine deacetylase: AW14_06035.
- 4-Fumarylacetoacetate <=> Acetoacetate + Fumarate. Acetoacetate + Fumarate <=> 4-Fumarylacetoacetate + H2O (R01364, EC 3.7.1.2). Catalysed by fumarylacetoacetase: AW14_10420.
- O-Phospho-L-homoserine <=> L-Threonine. O-Phospho-L-homoserine + H2O <=> L-Threonine + Orthophosphate (R01466, EC 4.2.3.1). Catalysed by threonine synthase: AW14_11625.
- (GalNAc)2 (GlcA)1 (LIdoA)1 (S)3 <=> (GalNAc)2 (GlcA)1 (LIdoA)1 (S)2. G13041 + H2O <=> G13042 + Sulfate (R07821, EC 3.1.6.13). Catalysed by iduronate 2-sulfatase: AW14_08895, AW14_08920, AW14_13205, AW14_13220, AW14_13235, AW14_13405, AW14_13435.
- D-Galacturonate <=> D-Tagaturonate (R01983, EC 5.3.1.12). Catalysed by glucuronate isomerase: AW14_01900.
- L-Serine <=> Pyruvate. L-Serine <=> Pyruvate + Ammonia (R00220, EC 4.3.1.17, 4.3.1.19). Catalysed by L-serine dehydratase: AW14_12710; threonine dehydratase: AW14_05980.
- UDP-2-acetamido-2-deoxy-alpha-D-ribo-hex-3-uluronate <=> UDP-2-acetamido-3-amino-2,3-dideoxy-alpha-D-glucuronate. UDP-2-acetamido-2-deoxy-alpha-D-ribo-hex-3-uluronate + L-Glutamate <=> UDP-2-acetamido-3-amino-2,3-dideoxy-alpha-D-glucuronate + 2-Oxoglutarate (R10141, EC 2.6.1.98). Catalysed by UDP-2-acetamido-2-deoxy-ribo-hexuluronate aminotransferase: AW14_05820.
- (S)-Malate <=> Pyruvate + CO2. (S)-Malate + NADP+ <=> Pyruvate + CO2 + NADPH + H+ (R00216, EC 1.1.1.40). Catalysed by malate dehydrogenase (oxaloacetate-decarboxylating)(NADP+): AW14_05435.
- 1-Acyl-sn-glycerol 3-phosphate <=> Phosphatidate. Phosphatidate + CoA <=> 1-Acyl-sn-glycerol 3-phosphate + Acyl-CoA (R02241, EC 2.3.1.51). Catalysed by 1-acyl-sn-glycerol-3-phosphate acyltransferase: AW14_03190, AW14_03415.
- Canthaxanthin <=> Phoenicoxanthin. Canthaxanthin + 2 Reduced ferredoxin + H+ + Oxygen <=> Phoenicoxanthin + 2 Oxidized ferredoxin + H2O (R07568, EC 1.14.15.24). Catalysed by beta-carotene 3-hydroxylase: AW14_14155.
- Phoenicoxanthin <=> Astaxanthin. Phoenicoxanthin + 2 Reduced ferredoxin + H+ + Oxygen <=> Astaxanthin + 2 Oxidized ferredoxin + H2O (R07572, EC 1.14.15.24). Catalysed by beta-carotene 3-hydroxylase: AW14_14155.
- 1,6-Anhydro-N-acetyl-beta-muramate <=> N-Acetylmuramic acid 6-phosphate. ATP + 1,6-Anhydro-N-acetyl-beta-muramate + H2O <=> ADP + N-Acetylmuramic acid 6-phosphate (R12755, EC 2.7.1.170). Catalysed by anhydro-N-acetylmuramic acid kinase: AW14_01535.
- Succinate semialdehyde <=> Succinate. Succinate semialdehyde + NAD+ + H2O <=> Succinate + NADH + H+ (R00713, EC 1.2.1.16). Catalysed by succinate-semialdehyde dehydrogenase / glutarate-semialdehyde dehydrogenase: AW14_11800.
- Succinate semialdehyde <=> Succinate. Succinate semialdehyde + NADP+ + H2O <=> Succinate + NADPH + H+ (R00714, EC 1.2.1.16, 1.2.1.79). Catalysed by succinate-semialdehyde dehydrogenase / glutarate-semialdehyde dehydrogenase: AW14_11800.
- alpha-D-Glucose 6-phosphate <=> D-Glucose 1-phosphate. D-Glucose 1-phosphate <=> alpha-D-Glucose 6-phosphate (R00959, EC 5.4.2.2). Catalysed by phosphoglucomutase: AW14_07365.
- L-Arogenate <=> L-Phenylalanine. L-Arogenate <=> L-Phenylalanine + H2O + CO2 (R00691, EC 4.2.1.51). Catalysed by prephenate dehydratase: AW14_06195.
- L-Glutamate 5-semialdehyde <=> L-Glutamate. L-Glutamate 5-semialdehyde + NADP+ + H2O <=> L-Glutamate + NADPH + H+ (R13148, EC 1.2.1.88). Catalysed by 1-pyrroline-5-carboxylate dehydrogenase: AW14_08215.
- Nitrite <=> Ammonia. Ammonia + 3 NAD+ + 2 H2O <=> Nitrite + 3 NADH + 3 H+ (R00787, EC 1.7.1.15). Catalysed by nitrite reductase (NADH) large subunit: AW14_10930; nitrite reductase (NADH) small subunit: AW14_10935.
- D-Glucose 1-phosphate <=> D-Glucose 6-phosphate (R08639, EC 5.4.2.2). Catalysed by phosphoglucomutase: AW14_07365.
- Hexadecanoic acid <=> Palmitoyl-CoA. ATP + Hexadecanoic acid + CoA <=> AMP + Palmitoyl-CoA + Diphosphate (R01280, EC 6.2.1.3). Catalysed by long-chain-fatty-acid---CoA ligase: AW14_07325.
- D-Ribose 5-phosphate <=> 5-Phospho-alpha-D-ribose 1-diphosphate. ATP + D-Ribose 5-phosphate <=> AMP + 5-Phospho-alpha-D-ribose 1-diphosphate (R01049, EC 2.7.6.1). Catalysed by ribose-phosphate pyrophosphokinase: AW14_04455.
- 2-Oxoadipate <=> Glutaryl-CoA. 2-Oxoadipate + CoA + NAD+ <=> Glutaryl-CoA + CO2 + NADH + H+ (R01933, EC 1.2.1.-). Catalysed by dihydrolipoyl dehydrogenase: AW14_10860, AW14_12775; 2-oxoglutarate dehydrogenase E2 component (dihydrolipoamide succinyltransferase): AW14_05145, AW14_07050.
- Malonyl-[acyl-carrier protein] + Hexadecanoyl-[acp] <=> 3-Oxostearoyl-[acp]. Hexadecanoyl-[acp] + Malonyl-[acyl-carrier protein] <=> 3-Oxostearoyl-[acp] + Acyl-carrier protein + CO2 (R07762, EC 2.3.1.179). Catalysed by 3-oxoacyl-[acyl-carrier-protein] synthase II: AW14_04730.
- 3-Oxostearoyl-[acp] <=> (3R)-3-Hydroxyoctadecanoyl-[acyl-carrier protein]. 3-Oxostearoyl-[acp] + NADPH + H+ <=> (3R)-3-Hydroxyoctadecanoyl-[acyl-carrier protein] + NADP+ (R07763, EC 1.1.1.100). Catalysed by 3-oxoacyl-[acyl-carrier protein] reductase: AW14_08385, AW14_09890, AW14_12025.
- (2E)-Octadecenoyl-[acp] <=> Octadecanoyl-[acyl-carrier protein]. (2E)-Octadecenoyl-[acp] + NADH + H+ <=> Octadecanoyl-[acyl-carrier protein] + NAD+ (R07765, EC 1.3.1.9). Catalysed by enoyl-[acyl-carrier protein] reductase I: AW14_13815; enoyl-[acyl-carrier protein] reductase II: AW14_10735.
- Links beta-Carotene and Zeaxanthin. beta-Carotene + 4 Reduced ferredoxin + 2 H+ + 2 Oxygen <=> Zeaxanthin + 4 Oxidized ferredoxin + 2 H2O (R09747, EC 1.14.15.24). Catalysed by beta-carotene 3-hydroxylase: AW14_14155.
- Acyl-carrier protein <=> Pantetheine 4'-phosphate. Acyl-carrier protein + H2O <=> Pantetheine 4'-phosphate + Apo-[acyl-carrier protein] (R01623, EC 3.1.4.14). Catalysed by acyl carrier protein phosphodiesterase: AW14_12315.
